Glycine, serine and threonine metabolism in Leuconostoc mesenteroides subsp mesenteroides ATCC 8293
Subsystem of EMBL GEMs Leuconostoc mesenteroides subsp mesenteroides ATCC 8293, a genome-scale metabolic model of Leuconostoc mesenteroides subsp mesenteroides ATCC 8293. It holds 3 reactions.
The model file names no subsystems; reactions are grouped by the subsystem or pathway that their identifiers have in BiGG, VMH, KEGG or MetaCyc, so a group may be only a fragment of its pathway.

1. Betaine-homocysteine S-methyltransferase (BHMT), EC 2.1.1.5
   Glycine betaine + L-Homocysteine -> L-Methionine + N,N-Dimethylglycine  (cytosol)

2. DMGDH
   Flavin adenine dinucleotide oxidized + H2O + N,N-Dimethylglycine <-> Flavin adenine dinucleotide reduced + Formaldehyde + Sarcosine  (cytosol)

3. Glycine-cleavage complex (GCCa), EC 1.4.4.2
   Glycine + H+ + Lipoylprotein -> CO2 + S Aminomethyldihydrolipoylprotein  (cytosol)